Valine, leucine, and isoleucine metabolism in an organism or community that the file does not name
Subsystem of L_acidophilus_La_14 (BioSystemsUM/lab_models), a genome-scale metabolic model of an organism or community that the file does not name. It holds 3 reactions and 1 gene.
The model file names no subsystems; reactions are grouped by the subsystem or pathway that their identifiers have in BiGG, VMH, KEGG or MetaCyc, so a group may be only a fragment of its pathway.

- 2-Oxoglutarate + L-Leucine <-> 4-Methyl-2-oxopentanoate + L-Glutamate in the cytoplasm. Leucine transaminase (EC 2.6.1.42, 2.6.1.6, 2.6.1.67), encoded by LA14_1340.
- 2-Oxoglutarate + L-Isoleucine <-> (S)-3-Methyl-2-oxopentanoate + L-Glutamate in the cytoplasm. Isoleucine transaminase (EC 2.6.1.42), encoded by LA14_1340.
- 2-Oxoglutarate + L-Valine <-> 3-Methyl-2-oxobutanoate + L-Glutamate in the cytoplasm. Valine transaminase (EC 2.6.1.42, 2.6.1.6), encoded by LA14_1340.